beta-Alanine Metabolism (SMP0449015)

Organism: Escherichia coli S88
Category: Metabolite Pathway / Metabolic
Propagated by homology from SMP0000915

Description
Beta-Alanine metabolism starts as a product of aspartate metabolism. Aspartate is decarboxylated by aspartate 1-decarboxylase, releasing carbon dioxide and beta-alanine. Beta-Alanine is then metabolized through a pantothenate synthease resulting in pantothenic acid. Pantothenic acid then undergoes phosphorylation through an ATP-driven pantothenate kinase, resulting in D-4-phosphopantothenate. Pantothenate, vitamin B5, is a precursor for synthesis of 4'-phosphopantetheine moiety of coenzyme A and acyl carrier protein. Plants and microorganisms can synthesize pantothenate de novo, but animals must obtain it from diet. Enzymes of beta-alanine metabolism are targets for anti-microbial drugs.

References
PMID 8837478, PMID 8202364, PMID 9278503, PMID 16738553